A KEGG organism pathway
Organism: Serratia sp. AS13 (Prokaryotes > Bacteria > Enterobacteria > Serratia)
Derived from the reference map by orthology, which does not show that the pathway is active here.

Reactions
* L-Tyrosine <=> 3-(4-Hydroxyphenyl)pyruvate. L-Tyrosine + 2-Oxoglutarate <=> 3-(4-Hydroxyphenyl)pyruvate + L-Glutamate (R00734, EC 2.6.1.1, 2.6.1.57, 2.6.1.9). Catalysed by aspartate aminotransferase: SerAS13_1701; histidinol-phosphate aminotransferase: SerAS13_1586, SerAS13_2024; aromatic-amino-acid transaminase: SerAS13_3164, SerAS13_4549.
* Prephenate => 3-(4-Hydroxyphenyl)pyruvate. Prephenate + NAD+ <=> 3-(4-Hydroxyphenyl)pyruvate + CO2 + NADH + H+ (R01728, EC 1.3.1.12). Catalysed by chorismate mutase / prephenate dehydrogenase: SerAS13_0804.

This pathway is Novobiocin biosynthesis - Serratia sp. AS13.
KEGG pathway sra00401
Class: Metabolism > Biosynthesis of other secondary metabolites
